Pathway: Sulfur cycle - Roseimicrobium sp. ORNL1
KEGG pathway roo01320
Organism: Roseimicrobium sp. ORNL1 (Prokaryotes > Bacteria > Verrucomicrobiota > Roseimicrobium)
Derived from the reference map by orthology, which does not show that the pathway is active here.
Class: Pathway map

[Assimilatory sulfate reduction, sulfate => H2S (module M00176, complete in this genome)]
1. Sulfate => Adenylyl sulfate. ATP + Sulfate <=> Diphosphate + Adenylyl sulfate (R00529, EC 2.7.7.4). Catalysed by sulfate adenylyltransferase subunit 1: cysN (G5S37_27595); sulfate adenylyltransferase subunit 2: cysD (G5S37_27600).
2. Adenylyl sulfate => 3'-Phosphoadenylyl sulfate. ATP + Adenylyl sulfate <=> ADP + 3'-Phosphoadenylyl sulfate (R00509, EC 2.7.1.25). Catalysed by adenylylsulfate kinase: G5S37_30715.
3. 3'-Phosphoadenylyl sulfate => Sulfite. Thioredoxin + 3'-Phosphoadenylyl sulfate <=> Thioredoxin disulfide + Sulfite + Adenosine 3',5'-bisphosphate (R02021, EC 1.8.4.8). Catalysed by phosphoadenosine phosphosulfate reductase: G5S37_27605.
4. Sulfite => Hydrogen sulfide. Hydrogen sulfide + 3 NADP+ + 3 H2O <=> Sulfite + 3 NADPH + 3 H+ (R00858, EC 1.8.1.2). Catalysed by sulfite reductase (NADPH) flavoprotein alpha-component: G5S37_00340, G5S37_05320, G5S37_05745; sulfite reductase (NADPH) hemoprotein beta-component: G5S37_00335.

[Further reactions]
  Hydrogen sulfide => L-Cysteine. O-Acetyl-L-serine + Hydrogen sulfide <=> L-Cysteine + Acetate (R00897, EC 2.5.1.47). Catalysed by cysteine synthase: cysK (G5S37_04985), G5S37_21500, cysK (G5S37_23600).

[Other genes on the map]
  G5S37_11425: DoxX family membrane protein [K16937; EC 1.8.5.2]

[Modules complete in this genome]
  Cysteine biosynthesis, serine => cysteine (M00021)
  Assimilatory sulfate reduction, sulfate => H2S (M00176)
